Non-homologous end-joining - Mycobacterium tuberculosis variant bovis BCG Tokyo 172
KEGG pathway mbt03450
Organism: Mycobacterium tuberculosis variant bovis BCG Tokyo 172 (Prokaryotes > Bacteria > Actinomycetota > Mycobacterium)
Projected from a reference pathway through KEGG orthologs, so not all of it need apply to this organism.
Class: Genetic Information Processing > Replication and repair

[Genes]
* JTY_0961: hypothetical protein [K10979]
* JTY_0962: putative ATP dependant DNA ligase [K01971; EC 6.5.1.1]
